Alternate Carbon Metabolism in Staphylococcus lugdunensis HKU09 01
Subsystem of EMBL GEMs Staphylococcus lugdunensis HKU09 01, a genome-scale metabolic model of Staphylococcus lugdunensis HKU09 01. It holds 65 reactions and 55 genes.
The model file names no subsystems; reactions are grouped by the subsystem or pathway that their identifiers have in BiGG, VMH, KEGG or MetaCyc, so a group may be only a fragment of its pathway.

reaction | equation | compartment | EC | gene rule | PMID
2DGLCNRx: 2-dehydro-D-gluconate reductase (NADH) | H+ + NADH + 2-Dehydro-D-gluconate → D-Gluconate + NAD+ | cytosol | - | WP_002478469.1 or WP_012990803.1 | -
GNK: Gluconokinase | ATP + D-Gluconate → 6-Phospho-D-gluconate + ADP + H+ | cytosol | 2.7.1.12 | WP_002478643.1 | -
2DGLCNRy: 2-dehydro-D-gluconate reductase (NADPH) | H+ + NADPH + 2-Dehydro-D-gluconate → D-Gluconate + NADP+ | cytosol | 1.1.1.215 | WP_002478469.1 or WP_012990803.1 | -
3HPPPNH: 3-(3-hydroxy-phenyl)propionate hydroxylase | 3-(3-hydroxy-phenyl)propionate + H+ + NADH + O2 → 3-(2,3-Dihydroxyphenyl)propanoate + H2O + NAD+ | cytosol | 1.14.13.127 | WP_002479103.1 | -
HPPPNDO: 2,3-dihydroxypheylpropionate 1,2-dioxygenase | 3-(2,3-Dihydroxyphenyl)propanoate + O2 → H+ + 2-Hydroxy-6-oxonona-2,4-diene-1,9-dioate | cytosol | 1.13.11.16 | - | -
HKNDDH: 2-hydroxy-6-ketonona-2,4-dienedioic acid hydrolase | H2O + 2-Hydroxy-6-oxonona-2,4-diene-1,9-dioate → H+ + 2-Oxopent-4-enoate + Succinate | cytosol | 3.7.1.14 | - | -
OP4ENH: 2-oxopent-4-enoate hydratase | H2O + 2-Oxopent-4-enoate → 4-Hydroxy-2-oxopentanoate | cytosol | 4.2.1.80 | WP_002479247.1 | -
AB6PGH: Arbutin 6-phosphate glucohydrolase | Arbutin 6-phosphate + H2O → D-Glucose 6-phosphate + Hydroquinone | cytosol | 3.2.1.86 | WP_002478552.1 | -
PGMT: Phosphoglucomutase | D-Glucose 1-phosphate ⇌ D-Glucose 6-phosphate | cytosol | 5.4.2.5 | WP_002478929.1 | -
ACM6PH: N-acetylmuramate 6-phosphate hydrolase | N-acetylmuramate 6-phosphate + H2O → N-Acetyl-D-glucosamine 6-phosphate + D-Lactate | cytosol | 4.2.1.126 | WP_002478792.1 | -
AGDC: N-acetylglucosamine-6-phosphate deacetylase | N-Acetyl-D-glucosamine 6-phosphate + H2O → Acetate + D-Glucosamine 6-phosphate | cytosol | 3.5.1.25 | WP_002479013.1 | -
G6PDA: Glucosamine-6-phosphate deaminase | D-Glucosamine 6-phosphate + H2O → D-Fructose 6-phosphate + Ammonium | cytosol | 3.5.99.6 | nagB | -
F6PP: D-fructose 6-phosphate phosphatase | D-Fructose 6-phosphate + H2O → D-Fructose + Phosphate | cytosol | - | WP_002460443.1 | -
HEX7: Hexokinase (D-fructose:ATP) | ATP + D-Fructose → ADP + D-Fructose 6-phosphate + H+ | cytosol | 2.7.1.4 | WP_002477919.1 | -
MAN6PI: Mannose-6-phosphate isomerase | D-Mannose 6-phosphate ⇌ D-Fructose 6-phosphate | cytosol | 5.3.1.8 | WP_002478936.1 or WP_002479029.1 | -
AMANAPEr: N-acetylmannosamine 6-phosphate epimerase | N-Acetyl-D-mannosamine 6-phosphate ⇌ N-Acetyl-D-glucosamine 6-phosphate | cytosol | 5.1.3.9 | WP_002479012.1 | -
ACNML: N-Acetylneuraminate lyase | N-Acetylneuraminate → N-Acetyl-D-mannosamine + Pyruvate | cytosol | 4.1.3.3 | AL499_RS08005 | -
AMANK: N-acetyl-D-mannosamine kinase | N-Acetyl-D-mannosamine + ATP → N-Acetyl-D-mannosamine 6-phosphate + ADP + H+ | cytosol | 2.7.1.60 | hprK | -
DDPGALA: 2-dehydro-3-deoxy-6-phosphogalactonate aldolase | 2-Dehydro-3-deoxy-D-galactonate 6-phosphate ⇌ Glyceraldehyde 3-phosphate + Pyruvate | cytosol | 4.1.2.55 | - | -
TGBPA: Tagatose-bisphosphate aldolase | D-Tagatose 1,6-biphosphate ⇌ Dihydroxyacetone phosphate + Glyceraldehyde 3-phosphate | cytosol | 4.1.2.40 | lacD | -
ALKP: Alkaline phosphatase | Dihydroxyacetone phosphate + H2O → Dihydroxyacetone + Phosphate | cytosol | 3.1.3.2 | AL499_RS08330 | -
G3PD2: Glycerol-3-phosphate dehydrogenase (NADP) | Glycerol 3-phosphate + NADP+ ⇌ Dihydroxyacetone phosphate + H+ + NADPH | cytosol | 1.1.1.94 | WP_012990844.1 | -
ADNUC: Adenosine hydrolase | Adenosine + H2O → Adenine + D-Ribose | cytosol | 3.2.2.8 | WP_002478387.1 | -
RBK: Ribokinase | ATP + D-Ribose → ADP + H+ + Alpha-D-Ribose 5-phosphate | cytosol | 2.7.1.15 | WP_002478993.1 or WP_002479007.1 | -
PPM: Phosphopentomutase | Alpha-D-Ribose 1-phosphate ⇌ Alpha-D-Ribose 5-phosphate | cytosol | 5.4.2, 5.4.2.2, 5.4.2.7 | deoB | -
R5PP: Ribose 5-phosphate phosphatase | H2O + Alpha-D-Ribose 5-phosphate → Phosphate + D-Ribose | cytosol | - | WP_002460443.1 | -
ALCD1: Alcohol dehydrogenase (methanol) | Methanol + NAD+ ⇌ Formaldehyde + H+ + NADH | cytosol | 1.1.1.244 | AL499_RS02195 | -
ARABDI: L-fucose isomerase | D Arabinose ⇌ D-Ribulose | cytosol | 5.3.1.3 | WP_002478264.1 | -
ARAI: L-arabinose isomerase | L-Arabinose ⇌ L-Ribulose | cytosol | 5.3.1.4 | - | -
RBK_L1: L-ribulokinase (L-ribulose) | ATP + L-Ribulose → ADP + H+ + L-Ribulose 5-phosphate | cytosol | 2.7.1.16 | WP_002479210.1 | -
RBP4E: L-ribulose-phosphate 4-epimerase | L-Ribulose 5-phosphate ⇌ D-Xylulose 5-phosphate | cytosol | 5.1.3.4 | AL499_RS02025 | -
ARGDr: Arginine deiminase | L-Arginine + H2O → L-Citrulline + Ammonium | cytosol | 3.5.3.6 | WP_002478493.1 | -
ASCBPL: L-ascorbate 6-phosphate lactonase | L-ascorbate-6-phosphate + H2O → 3-keto-L-gulonate-6-phosphate + H+ | cytosol | 3.1.1.- | ulaG | -
KG6PDC: 3-keto-L-gulonate 6-phosphate decarboxylase | 3-keto-L-gulonate-6-phosphate + H+ → CO2 + L-Xylulose 5-phosphate | cytosol | 4.1.1.85 | AL499_RS02015 | -
X5PL3E: L-xylulose 5-phosphate 3-epimerase | L-Xylulose 5-phosphate → L-Ribulose 5-phosphate | cytosol | 5.1.3.22 | AL499_RS02025 or WP_002478230.1 | -
BGLA1: 6-phospho-beta-glucosidase | H2O + 6pgg c → D-Glucose 6-phosphate + D-Glucose | cytosol | - | WP_002478552.1 | -
CYTDH: Cytidine hydrolase | Cytidine + H2O → Cytosine + D-Ribose | cytosol | 3.2.2.8 | AL499_RS10245 or WP_002478387.1 | -
DDGLK: 2-dehydro-3-deoxygluconokinase | 2-Dehydro-3-deoxy-D-gluconate + ATP → 2-Dehydro-3-deoxy-D-gluconate 6-phosphate + ADP + H+ | cytosol | 2.7.1.45 | WP_012990664.1 | -
DHEDAA: 2,4-dihydroxyhept-2-ene-1,7-dioic acid aldolase | 2,4-Dihydroxyhept-2-enedioate → Pyruvate + Succinic semialdehyde | cytosol | 4.1.2.52 | - | -
DRBK: Deoxyribokinase | ATP + Deoxyribose → 2-Deoxy-D-ribose 5-phosphate + ADP + H+ | cytosol | 2.7.1.15 | WP_002478993.1 or WP_002479007.1 | -
DRPA: Deoxyribose-phosphate aldolase | 2-Deoxy-D-ribose 5-phosphate → Acetaldehyde + Glyceraldehyde 3-phosphate | cytosol | 4.1.2.4 | WP_002478941.1 | -
ALDD2x: Aldehyde dehydrogenase (acetaldehyde, NAD) | Acetaldehyde + H2O + NAD+ → Acetate + 2 H+ + NADH | cytosol | 1.2.1.5 | WP_002460439.1 and WP_002477933.1 | -
PPM2: Phosphopentomutase 2 (deoxyribose) | 2-Deoxy-D-ribose 1-phosphate ⇌ 2-Deoxy-D-ribose 5-phosphate | cytosol | 5.4.2.7 | deoB | -
FFSD: Beta-fructofuranosidase | H2O + Sucrose 6-phosphate → D-Fructose + D-Glucose 6-phosphate | cytosol | 3.2.1.26 | WP_002477918.1 or WP_002479221.1 | -
FRUK: Fructose-1-phosphate kinase | ATP + D-Fructose 1-phosphate → ADP + D-Fructose 1,6-bisphosphate + H+ | cytosol | 2.7.1.56 | WP_002479370.1 | -
GALCTND: Galactonate dehydratase | D-Galactonate → 2-Dehydro-3-deoxy-D-galactonate + H2O | cytosol | 4.2.1.6 | WP_002479106.1 | -
DDGALK: 2-dehydro-3-deoxygalactonokinase | 2-Dehydro-3-deoxy-D-galactonate + ATP → 2-Dehydro-3-deoxy-D-galactonate 6-phosphate + ADP + H+ | cytosol | 2.7.1.58 | - | -
HPYRRx: Hydroxypyruvate reductase (NADH) | H+ + Hydroxypyruvate + NADH → (R)-Glycerate + NAD+ | cytosol | 1.1.1.81 | WP_002478469.1 or AL499_RS10170 or WP_012990803.1 | -
LCADi: Lactaldehyde dehydrogenase | H2O + L-Lactaldehyde + NAD+ → 2 H+ + L-Lactate + NADH | cytosol | 1.2.1.22 | - | -
PFK_2: Phosphofructokinase | ATP + D-Tagatose 6-phosphate → ADP + H+ + D-Tagatose 1,6-biphosphate | cytosol | 2.7.1.56 | WP_002478851.1 | -
PGLYCP: Phosphoglycolate phosphatase | 2-Phosphoglycolate + H2O → Glycolate + Phosphate | cytosol | 3.1.3.18 | AL499_RS10090 or WP_012991023.1 | -
PMANM: Phosphomannomutase | D-Mannose 1-phosphate ⇌ D-Mannose 6-phosphate | cytosol | 5.4.2.8 | WP_012990725.1 | -
MN6PP: Mannose 6-phosphate phosphatase | H2O + D-Mannose 6-phosphate → D-Mannose + Phosphate | cytosol | - | AL499_RS04050 or WP_002460443.1 | -
HEX4: Hexokinase (D-mannose:ATP) | ATP + D-Mannose → ADP + H+ + D-Mannose 6-phosphate | cytosol | 2.7.1.7 | - | -
SUCR: Sucrose hydrolyzing enzyme | H2O + Sucrose → D-Fructose + D-Glucose | cytosol | 3.2.1.48 | WP_002477918.1 or WP_002479221.1 | -
TRE6PH: Trehalose-6-phosphate hydrolase | H2O + Alpha,alpha'-Trehalose 6-phosphate → D-Glucose 6-phosphate + D-Glucose | cytosol | 3.2.1.93 | WP_002479277.1 | -
UDPG4E: UDPglucose 4-epimerase | UDPglucose ⇌ UDPgalactose | cytosol | 5.1.3.2 | WP_002478500.1 or WP_002478501.1 or WP_002478589.1 or WP_002479329.1 or AL499_RS05655 | -
URIH: Uridine hydrolase | H2O + Uridine → D-Ribose + Uracil | cytosol | 3.2.2.3 | AL499_RS10245 or WP_002478387.1 | -
VOR1b: 4-methyl-2-oxopentaoate dehydrogenase (ferredoxin) | 4-Methyl-2-oxopentanoate + CoA + Ferredoxin (oxidized form 4:2) ⇌ CO2 + H+ + Isovaleryl-CoA + Ferredoxin (reduced form 4:2) | cytosol | - | - | -
VOR2b: 3-methyl-2-oxobutanoate dehydrogenase (ferredoxin) | 3-Methyl-2-oxobutanoate + CoA + Ferredoxin (oxidized form 4:2) ⇌ CO2 + H+ + Isobutyryl-CoA + Ferredoxin (reduced form 4:2) | cytosol | - | - | -
VOR3b: 3-methyl-2-oxopentanoate dehydrogenase (ferredoxin) | (S)-3-Methyl-2-oxopentanoate + CoA + Ferredoxin (oxidized form 4:2) ⇌ CO2 + H+ + 2-Methylbutanoyl-CoA + Ferredoxin (reduced form 4:2) | cytosol | - | - | -
XYLI1: Xylose isomerase | D-Xylose ⇌ D-Xylulose | cytosol | 5.3.1.5 | - | -
XYLK: Xylulokinase | ATP + D-Xylulose → ADP + H+ + D-Xylulose 5-phosphate | cytosol | 2.7.1.17 | WP_002478614.1 | -
G3PT: Glycerol-3-phosphatase | Glycerol 3-phosphate + H2O → Glycerol + Phosphate | cytosol | 3.1.3.21 | WP_002460443.1 | -
GLYK: Glycerol kinase | ATP + Glycerol → ADP + Glycerol 3-phosphate + H+ | cytosol | 2.7.1.30 | WP_002478262.1 | -